Pathway: Nucleotide metabolism - Bacillus velezensis YAU B9601-Y2
KEGG pathway bqy01232
Organism: Bacillus velezensis YAU B9601-Y2 (Prokaryotes > Bacteria > Bacilli > Bacillus)
Derived from the reference map by orthology, which does not show that the pathway is active here.
Class: Pathway map

## Deoxyribonucleotide biosynthesis, ADP/GDP/CDP/UDP => dATP/dGTP/dCTP/dUTP (module M00053, complete in this genome)
(1) ADP => dADP. dADP + Thioredoxin disulfide + H2O <=> Thioredoxin + ADP (R02017, EC 1.17.4.1). Catalysed by ribonucleoside-diphosphate reductase alpha chain: nrdE (MUS_1909), nrdE1 (MUS_2042); ribonucleoside-diphosphate reductase beta chain: nrdF (MUS_1910), nrdF3 (MUS_2044).
(2) dADP <=> dATP. ATP + dADP <=> ADP + dATP (R01137, EC 2.7.4.6). Catalysed by nucleoside-diphosphate kinase: ndk (MUS_2522).
(3) New starting compound: GDP => dGDP. dGDP + Thioredoxin disulfide + H2O <=> GDP + Thioredoxin (R02019, EC 1.17.4.1). Catalysed by ribonucleoside-diphosphate reductase alpha chain: nrdE, nrdE1; ribonucleoside-diphosphate reductase beta chain: nrdF, nrdF3.
(4) dGDP <=> dGTP. ATP + dGDP <=> ADP + dGTP (R01857, EC 2.7.4.6). Catalysed by nucleoside-diphosphate kinase: ndk.
(5) New starting compound: CDP => dCDP. dCDP + Thioredoxin disulfide + H2O <=> Thioredoxin + CDP (R02024, EC 1.17.4.1). Catalysed by ribonucleoside-diphosphate reductase alpha chain: nrdE, nrdE1; ribonucleoside-diphosphate reductase beta chain: nrdF, nrdF3.
(6) dCDP <=> dCTP. ATP + dCDP <=> ADP + dCTP (R02326, EC 2.7.4.6). Catalysed by nucleoside-diphosphate kinase: ndk.
(7) New starting compound: UDP <=> dUDP. dUDP + Thioredoxin disulfide + H2O <=> Thioredoxin + UDP (R02018, EC 1.17.4.1). Catalysed by ribonucleoside-diphosphate reductase alpha chain: nrdE, nrdE1; ribonucleoside-diphosphate reductase beta chain: nrdF, nrdF3.
(8) dUDP <=> dUTP. ATP + dUDP <=> ADP + dUTP (R02331, EC 2.7.4.6). Catalysed by nucleoside-diphosphate kinase: ndk.

## Pyrimidine deoxyribonucleotide biosynthesis, UDP => dTTP (module M00938, complete in this genome)
(1) UDP <=> dUDP. Reaction R02018 (nrdE, nrdE1, nrdF, nrdF3), as in step 7 of module M00053.
(2) dUDP <=> dUTP. Reaction R02331 (ndk), as in step 8 of module M00053.
(3) dUTP => dUMP. dUTP + H2O <=> dUMP + Diphosphate (R02100, EC 3.6.1.23). Catalysed by dUTP diphosphatase: yncF (MUS_2046), yncF1 (MUS_2108).
(4) dUMP => dTMP. dUMP + 5,10-Methylenetetrahydrofolate <=> Dihydrofolate + dTMP (R02101, EC 2.1.1.45). Catalysed by thymidylate synthase: thyA (MUS_0531), thyA1 (MUS_2050), thyB (MUS_2358).
(5) dTMP => dTDP. ATP + dTMP <=> ADP + dTDP (R02094, EC 2.7.4.9). Catalysed by dTMP kinase: tmk (MUS_0034).
(6) dTDP <=> dTTP. ATP + dTDP <=> ADP + dTTP (R02093, EC 2.7.4.6). Catalysed by nucleoside-diphosphate kinase: ndk.

## Guanine ribonucleotide biosynthesis, IMP => GDP,GTP (module M00050, complete in this genome)
(1) IMP => Xanthosine 5'-phosphate. IMP + NAD+ + H2O <=> Xanthosine 5'-phosphate + NADH + H+ (R01130, EC 1.1.1.205). Catalysed by IMP dehydrogenase: guaB (MUS_0011).
(2) Xanthosine 5'-phosphate => GMP. ATP + Xanthosine 5'-phosphate + Ammonia <=> AMP + Diphosphate + GMP (R01230, EC 6.3.5.2). Catalysed by GMP synthase (glutamine-hydrolysing): guaA (MUS_0644). Alternatively: ATP + Xanthosine 5'-phosphate + L-Glutamine + H2O <=> AMP + Diphosphate + GMP + L-Glutamate (R01231, EC 6.3.5.2). Catalysed by GMP synthase (glutamine-hydrolysing): guaA.
(3) GMP <=> GDP. ATP + GMP <=> ADP + GDP (R00332, EC 2.7.4.8). Catalysed by guanylate kinase: gmk (MUS_1719).
(4) GDP <=> GTP. ATP + GDP <=> ADP + GTP (R00330, EC 2.7.4.6). Catalysed by nucleoside-diphosphate kinase: ndk.

## Pyrimidine ribonucleotide biosynthesis, UMP => UDP/UTP,CDP/CTP (module M00052, complete in this genome)
(1) UMP <=> UDP. ATP + UMP <=> ADP + UDP (R00158, EC 2.7.4.22). Catalysed by uridylate kinase: pyrH (MUS_1806).
(2) UDP <=> UTP. ATP + UDP <=> ADP + UTP (R00156, EC 2.7.4.6). Catalysed by nucleoside-diphosphate kinase: ndk.
(3) UTP => CTP. ATP + UTP + Ammonia <=> ADP + Orthophosphate + CTP (R00571, EC 6.3.4.2). Catalysed by CTP synthase: pyrG (MUS_4090). Alternatively: ATP + UTP + L-Glutamine + H2O <=> ADP + Orthophosphate + CTP + L-Glutamate (R00573, EC 6.3.4.2). Catalysed by CTP synthase: pyrG.
(4) CTP <=> CDP. ATP + CDP <=> ADP + CTP (R00570, EC 2.7.4.6). Catalysed by nucleoside-diphosphate kinase: ndk.

## Adenine ribonucleotide degradation, AMP => Urate (module M00958, partly present)
(1) AMP => IMP. Reaction R00181. No gene is listed for this step.
(2) IMP => Inosine. IMP + H2O <=> Inosine + Orthophosphate (R01126, EC 3.1.3.5). Catalysed by 5'-nucleotidase: MUS_0956, yunD (MUS_3535); 2',3'-cyclic-nucleotide 2'-phosphodiesterase / 3'-nucleotidase / 5'-nucleotidase: yfkN (MUS_0799).
(3) From the substrate of step 1: AMP => Adenosine. AMP + H2O <=> Adenosine + Orthophosphate (R00183, EC 3.1.3.5). Catalysed by 5'-nucleotidase: MUS_0956, yunD; 2',3'-cyclic-nucleotide 2'-phosphodiesterase / 3'-nucleotidase / 5'-nucleotidase: yfkN.
(4) Adenosine => Inosine. Adenosine + H2O <=> Inosine + Ammonia (R01560, EC 3.5.4.4). Catalysed by purine-nucleoside/S-methyl-5'-thioadenosine phosphorylase / adenosine deaminase: MUS_1684.
(5) Inosine <=> Hypoxanthine. Inosine + Orthophosphate <=> Hypoxanthine + alpha-D-Ribose 1-phosphate (R01863, EC 2.4.2.1). Catalysed by purine-nucleoside phosphorylase: punA (MUS_2597); purine-nucleoside/S-methyl-5'-thioadenosine phosphorylase / adenosine deaminase: MUS_1684.
(6) Hypoxanthine => Xanthine. Reaction R01768 or R01769. No gene is listed for this step.
(7) Xanthine => Urate. Reaction R02103 or R02107. No gene is listed for this step.

## Adenine ribonucleotide biosynthesis, IMP => ADP,ATP (module M00049, partly present)
(1) IMP => N6-(1,2-Dicarboxyethyl)-AMP. GTP + IMP + L-Aspartate <=> GDP + Orthophosphate + N6-(1,2-Dicarboxyethyl)-AMP (R01135, EC 6.3.4.4). Catalysed by adenylosuccinate synthase: pruA (MUS_4435).
(2) N6-(1,2-Dicarboxyethyl)-AMP => AMP. N6-(1,2-Dicarboxyethyl)-AMP <=> Fumarate + AMP (R01083, EC 4.3.2.2). Catalysed by adenylosuccinate lyase: purB (MUS_0660).
(3) AMP <=> ADP. Reaction R00127 or R00333. No gene is listed for this step.
(4) ADP <=> ATP. ATP + NDP <=> ADP + Nucleoside triphosphate (R00331, EC 2.7.4.6). Catalysed by nucleoside-diphosphate kinase: ndk.

## Guanine ribonucleotide degradation, GMP => Urate (module M00959, partly present)
(1) GMP => Guanosine. GMP + H2O <=> Guanosine + Orthophosphate (R01227, EC 3.1.3.5). Catalysed by 5'-nucleotidase: MUS_0956, yunD; 2',3'-cyclic-nucleotide 2'-phosphodiesterase / 3'-nucleotidase / 5'-nucleotidase: yfkN.
(2) Guanosine <=> Guanine. Guanosine + Orthophosphate <=> Guanine + alpha-D-Ribose 1-phosphate (R02147, EC 2.4.2.1). Catalysed by purine-nucleoside phosphorylase: punA; purine-nucleoside/S-methyl-5'-thioadenosine phosphorylase / adenosine deaminase: MUS_1684.
(3) Guanine => Xanthine. Reaction R01676. No gene is listed for this step.
(4) Xanthine => Urate. Reaction R02103 or R02107. No gene is listed for this step.

## Further reactions
  Adenine <=> AMP. AMP + Diphosphate <=> Adenine + 5-Phospho-alpha-D-ribose 1-diphosphate (R00190, EC 2.4.2.7). Catalysed by adenine phosphoribosyltransferase: apt (MUS_3024).
  Adenine => Hypoxanthine. Adenine + H2O <=> Hypoxanthine + Ammonia (R01244, EC 3.5.4.2). Catalysed by adenine deaminase: yerA (MUS_0671), adeC (MUS_1537).
  Hypoxanthine => IMP. IMP + Diphosphate <=> Hypoxanthine + 5-Phospho-alpha-D-ribose 1-diphosphate (R01132, EC 2.4.2.8). Catalysed by hypoxanthine phosphoribosyltransferase: hprT (MUS_0075).
  GMP => IMP. IMP + Ammonia + NADP+ <=> GMP + NADPH + H+ (R01134, EC 1.7.1.7). Catalysed by GMP reductase: guaC (MUS_3507).
  Deoxyguanosine => dGMP. ATP + Deoxyguanosine <=> ADP + dGMP (R01967, EC 2.7.1.113). Catalysed by deoxyguanosine kinase: dgk (MUS_0019).
  dGMP => Deoxyguanosine. dGMP + H2O <=> Deoxyguanosine + Orthophosphate (R01968, EC 3.1.3.5). Catalysed by 5'-nucleotidase: MUS_0956, yunD; 2',3'-cyclic-nucleotide 2'-phosphodiesterase / 3'-nucleotidase / 5'-nucleotidase: yfkN.
  Deoxyguanosine <=> Guanine. Deoxyguanosine + Orthophosphate <=> Guanine + 2-Deoxy-D-ribose 1-phosphate (R01969, EC 2.4.2.1). Catalysed by purine-nucleoside phosphorylase: punA.
  Guanine => GMP. GMP + Diphosphate <=> Guanine + 5-Phospho-alpha-D-ribose 1-diphosphate (R01229, EC 2.4.2.22, 2.4.2.8). Catalysed by hypoxanthine phosphoribosyltransferase: hprT; xanthine phosphoribosyltransferase: xpt (MUS_2457).
  dGMP <=> dGDP. ATP + dGMP <=> ADP + dGDP (R02090, EC 2.7.4.8). Catalysed by guanylate kinase: gmk.
  Uracil => UMP. UMP + Diphosphate <=> Uracil + 5-Phospho-alpha-D-ribose 1-diphosphate (R00966, EC 2.4.2.9). Catalysed by uracil phosphoribosyltransferase: upp (MUS_4059); pyrimidine operon attenuation protein / uracil phosphoribosyltransferase: pyrR (MUS_1695).
  UMP => Uridine. UMP + H2O <=> Uridine + Orthophosphate (R00963, EC 3.1.3.5). Catalysed by 5'-nucleotidase: MUS_0956, yunD; 2',3'-cyclic-nucleotide 2'-phosphodiesterase / 3'-nucleotidase / 5'-nucleotidase: yfkN.
  Uridine <=> Uracil. Uridine + Orthophosphate <=> Uracil + alpha-D-Ribose 1-phosphate (R01876, EC 2.4.2.2). Catalysed by pyrimidine-nucleoside phosphorylase: pdp (MUS_4333).
  CMP => Cytidine. CMP + H2O <=> Cytidine + Orthophosphate (R00511, EC 3.1.3.5). Catalysed by 5'-nucleotidase: MUS_0956, yunD; 2',3'-cyclic-nucleotide 2'-phosphodiesterase / 3'-nucleotidase / 5'-nucleotidase: yfkN.
  CMP <=> CDP. ATP + CMP <=> ADP + CDP (R00512, EC 2.7.4.25). Catalysed by CMP/dCMP kinase: cmk (MUS_2540).
  Cytidine => Uridine. Cytidine + H2O <=> Uridine + Ammonia (R01878, EC 3.5.4.5). Catalysed by cytidine deaminase: cdd (MUS_2826).
  Cytidine <=> Cytosine. Cytidine + Orthophosphate <=> Cytosine + alpha-D-Ribose 1-phosphate (R02296, EC 2.4.2.2). Catalysed by pyrimidine-nucleoside phosphorylase: pdp.
  dCMP => dUMP. dCMP + H2O <=> dUMP + Ammonia (R01663, EC 3.5.4.12). Catalysed by dCMP deaminase: comEB (MUS_2854).
  dUMP => dUDP. ATP + dUMP <=> ADP + dUDP (R02098, EC 2.7.4.9). Catalysed by dTMP kinase: tmk.
  dUMP => Deoxyuridine. dUMP + H2O <=> Deoxyuridine + Orthophosphate (R02102, EC 3.1.3.5). Catalysed by 5'-nucleotidase: MUS_0956, yunD; 2',3'-cyclic-nucleotide 2'-phosphodiesterase / 3'-nucleotidase / 5'-nucleotidase: yfkN.
  Deoxyuridine => dUMP. ATP + Deoxyuridine <=> ADP + dUMP (R02099, EC 2.7.1.21). Catalysed by thymidine kinase: tdk (MUS_4081).
  dCMP => Deoxycytidine. dCMP + H2O <=> Deoxycytidine + Orthophosphate (R01664, EC 3.1.3.5). Catalysed by 5'-nucleotidase: MUS_0956, yunD; 2',3'-cyclic-nucleotide 2'-phosphodiesterase / 3'-nucleotidase / 5'-nucleotidase: yfkN.
  Deoxycytidine => dCMP. ATP + Deoxycytidine <=> ADP + dCMP (R01666, EC 2.7.1.74). Catalysed by deoxyadenosine/deoxycytidine kinase: dcK (MUS_0018).
  dCMP <=> dCDP. ATP + dCMP <=> ADP + dCDP (R01665, EC 2.7.4.25). Catalysed by CMP/dCMP kinase: cmk.
  Deoxycytidine => Deoxyuridine. Deoxycytidine + H2O <=> Deoxyuridine + Ammonia (R02485, EC 3.5.4.5). Catalysed by cytidine deaminase: cdd.
  dTMP => Thymidine. dTMP + H2O <=> Thymidine + Orthophosphate (R01569, EC 3.1.3.5). Catalysed by 5'-nucleotidase: MUS_0956, yunD; 2',3'-cyclic-nucleotide 2'-phosphodiesterase / 3'-nucleotidase / 5'-nucleotidase: yfkN.
  Thymidine => dTMP. ATP + Thymidine <=> ADP + dTMP (R01567, EC 2.7.1.21). Catalysed by thymidine kinase: tdk.
  Thymidine <=> Thymine. Thymidine + Orthophosphate <=> Thymine + 2-Deoxy-D-ribose 1-phosphate (R01570, EC 2.4.2.2). Catalysed by pyrimidine-nucleoside phosphorylase: pdp.
  dTTP => dTMP. dTTP + H2O <=> dTMP + Diphosphate (R11323, EC 3.6.1.-). Catalysed by nucleoside triphosphate pyrophosphatase: maf (MUS_3066).
  Adenosine <=> Adenine. Adenosine + Orthophosphate <=> Adenine + alpha-D-Ribose 1-phosphate (R01561, EC 2.4.2.1). Catalysed by purine-nucleoside phosphorylase: punA; purine-nucleoside/S-methyl-5'-thioadenosine phosphorylase / adenosine deaminase: MUS_1684.
  Xanthine => Xanthosine 5'-phosphate. Xanthosine 5'-phosphate + Diphosphate <=> Xanthine + 5-Phospho-alpha-D-ribose 1-diphosphate (R02142, EC 2.4.2.22, 2.4.2.8). Catalysed by hypoxanthine phosphoribosyltransferase: hprT; xanthine phosphoribosyltransferase: xpt.
  Xanthosine 5'-phosphate => Xanthosine. Xanthosine 5'-phosphate + H2O <=> Xanthosine + Orthophosphate (R02719, EC 3.1.3.5). Catalysed by 5'-nucleotidase: MUS_0956, yunD; 2',3'-cyclic-nucleotide 2'-phosphodiesterase / 3'-nucleotidase / 5'-nucleotidase: yfkN.
  Xanthosine <=> Xanthine. Xanthosine + Orthophosphate <=> Xanthine + alpha-D-Ribose 1-phosphate (R02297, EC 2.4.2.1). Catalysed by purine-nucleoside phosphorylase: punA.
  UTP => UMP. UTP + H2O <=> UMP + Diphosphate (R00662, EC 3.6.1.-). Catalysed by nucleoside triphosphate pyrophosphatase: maf.
  CTP => CMP. CTP + H2O <=> CMP + Diphosphate (R00515, EC 3.6.1.-). Catalysed by nucleoside triphosphate pyrophosphatase: maf.
  XTP => Xanthosine 5'-phosphate. XTP + H2O <=> Xanthosine 5'-phosphate + Diphosphate (R02720, EC 3.6.1.66). Catalysed by XTP/dITP diphosphohydrolase: ysnA (MUS_3109).
  dIDP <=> dITP. ATP + dIDP <=> ADP + dITP (R03530, EC 2.7.4.6). Catalysed by nucleoside-diphosphate kinase: ndk.
  dITP => 2'-Deoxyinosine 5'-phosphate. dITP + H2O <=> 2'-Deoxyinosine 5'-phosphate + Diphosphate (R03531, EC 3.6.1.66). Catalysed by XTP/dITP diphosphohydrolase: ysnA.
  2'-Deoxyinosine 5'-phosphate => Deoxyinosine. 2'-Deoxyinosine 5'-phosphate + H2O <=> Deoxyinosine + Orthophosphate (R12958, EC 3.1.3.5). Catalysed by 5'-nucleotidase: MUS_0956, yunD; 2',3'-cyclic-nucleotide 2'-phosphodiesterase / 3'-nucleotidase / 5'-nucleotidase: yfkN.
  Deoxyinosine <=> Hypoxanthine. Deoxyinosine + Orthophosphate <=> Hypoxanthine + 2-Deoxy-D-ribose 1-phosphate (R02748, EC 2.4.2.1). Catalysed by purine-nucleoside phosphorylase: punA.
  IDP <=> ITP. ATP + IDP <=> ADP + ITP (R00722, EC 2.7.4.6). Catalysed by nucleoside-diphosphate kinase: ndk.
  dAMP => Deoxyadenosine. dAMP + H2O <=> Deoxyadenosine + Orthophosphate (R02088, EC 3.1.3.5). Catalysed by 5'-nucleotidase: MUS_0956, yunD; 2',3'-cyclic-nucleotide 2'-phosphodiesterase / 3'-nucleotidase / 5'-nucleotidase: yfkN.
  Deoxyadenosine => dAMP. ATP + Deoxyadenosine <=> ADP + dAMP (R02089, EC 2.7.1.76). Catalysed by deoxyadenosine/deoxycytidine kinase: dcK.
  Deoxyadenosine <=> Adenine. Deoxyadenosine + Orthophosphate <=> Adenine + 2-Deoxy-D-ribose 1-phosphate (R02557, EC 2.4.2.1). Catalysed by purine-nucleoside phosphorylase: punA.

## Modules complete in this genome
  Guanine ribonucleotide biosynthesis, IMP => GDP,GTP (M00050)
  Pyrimidine ribonucleotide biosynthesis, UMP => UDP/UTP,CDP/CTP (M00052)
  Deoxyribonucleotide biosynthesis, ADP/GDP/CDP/UDP => dATP/dGTP/dCTP/dUTP (M00053)
  Pyrimidine deoxyribonucleotide biosynthesis, UDP => dTTP (M00938)
